One subsystem of SRR9205599.asm1 (Gibbons-Lab/2021_microbiome_course_data), a genome-scale metabolic model of an organism or community that the file does not name: 21 reactions and 29 genes.
The model file names no subsystems; reactions are grouped by the subsystem or pathway that their identifiers have in BiGG, VMH, KEGG or MetaCyc, so a group may be only a fragment of its pathway.

reaction | equation | compartment | EC | gene rule | PMID
3-deoxy-D-arabino-heptulosonate 7-phosphate synthetase | D-Erythrose 4-phosphate + H2O + Phosphoenolpyruvate => 2-Dehydro-3-deoxy-D-arabino-heptonate 7-phosphate + Phosphate | cytosol | 2.5.1.54 | k141_159_12 | -
3-dehydroquinate synthase | 2-Dehydro-3-deoxy-D-arabino-heptonate 7-phosphate => 3-Dehydroquinate + Phosphate | cytosol | 4.2.3.4 | k141_131_18 or k141_63_162 | -
3-dehydroquinate dehydratase, irreversible | 3-Dehydroquinate => 3-Dehydroshikimate + H2O | cytosol | 4.2.1.10 | k141_28_35 or k141_52_4 or k141_63_162 | -
Shikimate dehydrogenase | 3-Dehydroshikimate + H+ + NADPH <=> NADP+ + Shikimate | cytosol | 1.1.1.25, 1.1.1.282 | k141_144_5 or k141_63_162 | -
Shikimate kinase | ATP + Shikimate => ADP + H+ + Shikimate 5-phosphate | cytosol | 2.7.1.71 | k141_126_12 or k141_131_18 or k141_63_162 | -
3-phosphoshikimate 1-carboxyvinyltransferase | Phosphoenolpyruvate + Shikimate 5-phosphate <=> 5-O-(1-Carboxyvinyl)-3-phosphoshikimate + Phosphate | cytosol | 2.5.1.19 | k141_63_162 | -
Chorismate synthase | 5-O-(1-Carboxyvinyl)-3-phosphoshikimate => Chorismate + Phosphate | cytosol | 4.2.3.5 | k141_155_23 | -
Anthranilate synthase | Chorismate + L-Glutamine => Anthranilate + L-Glutamate + H+ + Pyruvate | cytosol | 4.1.3.27 | k141_48_47 or k141_48_48 or (k141_48_46 and k141_48_48) or (k141_48_47 and k141_48_48) | -
Anthranilate phosphoribosyltransferase | Anthranilate + 5-Phospho-alpha-D-ribose 1-diphosphate => Diphosphate + N-(5-Phospho-D-ribosyl)anthranilate | cytosol | 2.4.2.18 | k141_48_46 or k141_48_47 or k141_48_48 | -
Phosphoribosylanthranilate isomerase (irreversible) | N-(5-Phospho-D-ribosyl)anthranilate => 1-(2-Carboxyphenylamino)-1-deoxy-D-ribulose 5-phosphate | cytosol | 5.3.1.24 | k141_103_26 or k141_48_44 or k141_48_45 | -
Indole-3-glycerol-phosphate synthase | 1-(2-Carboxyphenylamino)-1-deoxy-D-ribulose 5-phosphate + H+ => C'-(3-Indolyl)-glycerol 3-phosphate + CO2 + H2O | cytosol | 4.1.1.48 | k141_48_44 or k141_48_45 or k141_48_47 | -
Tryptophan synthase (indoleglycerol phosphate) | C'-(3-Indolyl)-glycerol 3-phosphate + L-Serine => Glyceraldehyde 3-phosphate + H2O + L-Tryptophan | cytosol | 4.2.1.20 | k141_48_43 or k141_48_49 or (k141_48_43 and k141_48_49) or (k141_48_43 and k141_4_64) or (k141_48_43 and k141_48_49 and k141_4_64) | -
Tryptophanase (L-tryptophan) | H2O + L-Tryptophan <=> Indole + Ammonium + Pyruvate | cytosol | 4.1.99.1 | k141_100_75 | -
Tryptophan synthase (indole) | Indole + L-Serine => H2O + L-Tryptophan | cytosol | 4.2.1.122, 4.2.1.20 | k141_48_49 or k141_4_64 or (k141_48_43 and k141_48_49) | -
Tryptophan synthase (indoleglycerol phosphate) | C'-(3-Indolyl)-glycerol 3-phosphate => Glyceraldehyde 3-phosphate + Indole | cytosol | 4.1.2.8, 4.2.1.20 | k141_48_43 or k141_48_49 or (k141_48_43 and k141_48_49) | -
Phenylalanine transaminase | 2-Oxoglutarate + L-Phenylalanine <=> L-Glutamate + Phenylpyruvate | cytosol | 2.6.1.1, 2.6.1.5, 2.6.1.57, 2.6.1.9 | k141_100_62 or k141_116_87 or k141_159_11 or k141_34_59 or k141_63_11 or k141_63_38 or k141_68_38 or k141_80_39 or (k141_48_64 and k141_68_38) | -
Tyrosine transaminase | 2-Oxoglutarate + L-Tyrosine <=> 3-(4-Hydroxyphenyl)pyruvate + L-Glutamate | cytosol | 2.6.1.1, 2.6.1.5, 2.6.1.57, 2.6.1.9 | k141_100_62 or k141_116_87 or k141_159_11 or k141_34_59 or k141_63_11 or k141_68_38 or k141_80_39 or (k141_48_64 and k141_68_38) | -
Tyrosine transaminase  irreversible | 3-(4-Hydroxyphenyl)pyruvate + L-Glutamate => 2-Oxoglutarate + L-Tyrosine | cytosol | 2.6.1.1, 2.6.1.5, 2.6.1.57, 2.6.1.9 | k141_63_11 or k141_63_38 or k141_80_39 | -
Chorismate mutase | Chorismate => Prephenate | cytosol | 5.4.99.5 | k141_159_10 or k141_159_12 or k141_159_13 | -
Prephenate dehydrogenase | NAD+ + Prephenate => 3-(4-Hydroxyphenyl)pyruvate + CO2 + NADH | cytosol | 1.3.1.12 | k141_159_13 | -
Prephenate dehydratase | H+ + Prephenate => CO2 + H2O + Phenylpyruvate | cytosol | 4.2.1.51, 4.2.1.91 | k141_159_10 | -

Genes: k141_48_46, k141_48_47, k141_48_48, k141_159_10, k141_159_12, k141_159_13, k141_155_23, k141_131_18, k141_63_162, k141_28_35, k141_52_4, k141_48_44, k141_48_45, k141_100_62, k141_116_87, k141_159_11, k141_34_59, k141_63_11, k141_63_38, k141_68_38, k141_80_39, k141_48_64, k141_103_26, k141_144_5, k141_126_12, k141_100_75, k141_48_43, k141_48_49, k141_4_64

Subsystem: Tyrosine, Tryptophan, and Phenylalanine Metabolism